One subsystem of 504.11 (emmamglass/PATHGENN), a genome-scale metabolic model of Kingella kingae: 19 reactions and 24 genes.
The model file names no subsystems; reactions are grouped by the subsystem or pathway that their identifiers have in BiGG, VMH, KEGG or MetaCyc, so a group may be only a fragment of its pathway.
Gene identifiers with a prefix, such as mesw:A9K65_031015, appear to be sequence matches in KEGG and can belong to other species.

1. R09800, EC 3.5.4.44
   Ectoine + H2O <=> (2S)-2-acetamido-4-aminobutanoate  (cytosol)
   Genes: mesw:A9K65_031015

2. L-O-Phosphoserine phosphohydrolase, EC 3.1.3.3
   phosphoserine + H2O => Phosphate + L-Serine  (cytosol)
   Genes: kki:KKKWG1_1097 or fpl:Ferp_0598

3. 5,10-Methylenetetrahydrofolate:glycine hydroxymethyltransferase, EC 2.1.2.1
   L-Serine + Tetrahydrofolate <=> H2O + Glycine + 5-10-Methylenetetrahydrofolate  (cytosol)
   Genes: kki:KKKWG1_2074 or roo:G5S37_21940

4. Rxn0-5234.M.Chlamyexp.L-Allo-Threonine, EC 4.1.2.48, 4.1.2.49, 4.1.2.5
   L-Allothreonine <=> Glycine + Acetaldehyde  (cytosol)
   Genes: kki:KKKWG1_0281

5. Threonine Aldolase, EC 4.1.2.5
   L-Threonine <=> Glycine + Acetaldehyde  (cytosol)
   Genes: kki:KKKWG1_0281

6. S-Aminomethyldihydrolipoylprotein:(6S)-Tetrahydrofolate Aminomethyltransferase (Ammonia-Forming), EC 2.1.2.10
   S-Aminomethyldihydrolipoylprotein + Tetrahydrofolate <=> NH3 + 5-10-Methylenetetrahydrofolate + Dihydrolipolprotein  (cytosol)
   Genes: mym:A176_000558

7. dihydrolipoylprotein:NAD+ oxidoreductase, EC 1.8.1.4
   NAD + Dihydrolipolprotein <=> NADH + Lipoylprotein + H+  (cytosol)
   Genes: kki:KKKWG1_0003 or kki:KKKWG1_2242 or kki:KKKWG1_0528 or kki:KKKWG1_1408

8. L-Serine Ammonia-Lyase, EC 4.2.1.13, 4.3.1.17, 4.3.1.19
   L-Serine => NH3 + Pyruvate  (cytosol)
   Genes: kki:KKKWG1_1199

9. Tryptophan Synthase, EC 4.2.1.20
   L-Serine + Indoleglycerol phosphate <=> H2O + L-Tryptophan + Glyceraldehyde3-phosphate  (cytosol)
   Genes: kki:KKKWG1_2147 or kki:KKKWG1_1017

10. Cdp-Diacylglycerol:L-Serine 3-Phosphatidyltransferase, EC 2.7.8.8
   L-Serine + CDP-diacylglycerol <=> CMP + H+ + ps_BS  (cytosol)
   Genes: kki:KKKWG1_2016

11. ATP:L-homoserine O-phosphotransferase, EC 2.7.1.39
   L-Homoserine + ATP => O-Phospho-L-homoserine + ADP + H+  (cytosol)
   Genes: this:HZT40_22850 or kki:KKKWG1_1221

12. O-Phospho-L-homoserine phospho-lyase (adding water), EC 4.2.3.1, 4.2.99.2
   H2O + O-Phospho-L-homoserine => Phosphate + L-Threonine  (cytosol)
   Genes: kki:KKKWG1_0493

13. L-serine dehydratase, EC 4.3.1.19
   L-Threonine => NH3 + 2-Oxobutyrate  (cytosol)
   Genes: kki:KKKWG1_1199

14. D-Glycerate Dehydrogenase, EC 1.1.1.26, 1.1.1.29, 1.1.1.81
   NAD + Glycerate <=> Hydroxypyruvate + NADH + H+  (cytosol)
   Genes: kki:KKKWG1_0127

15. 3Php Transaminase, EC 2.6.1.52
   2-Oxoglutarate + phosphoserine <=> 3-Phosphonooxypyruvate + L-Glutamate  (cytosol)
   Genes: kki:KKKWG1_1606

16. Homoserine Dehydrogenase, EC 1.1.1.3
   NAD + L-Homoserine <=> NADH + H+ + L-Aspartate4-semialdehyde  (cytosol)
   Genes: kki:KKKWG1_1372

17. Aspartate-Semialdehyde Dehydrogenase, EC 1.2.1.11
   4-Phospho-L-aspartate + NADPH + H+ <=> L-Aspartate4-semialdehyde + NADP + Phosphate  (cytosol)
   Genes: kci:CKCE_0405 or kki:KKKWG1_0022

18. Homoserine Dehydrogenase, EC 1.1.1.3
   NADP + L-Homoserine <=> NADPH + H+ + L-Aspartate4-semialdehyde  (cytosol)
   Genes: kki:KKKWG1_1372

19. Aspartate Kinase, EC 2.7.2.4
   ATP + L-Aspartate <=> ADP + 4-Phospho-L-aspartate  (cytosol)
   Genes: kki:KKKWG1_1347

Subsystem: Glycine, serine and threonine metabolism